AGORA2 Escherichia coli O104 H4 str 11 02092, a genome-scale metabolic model of Escherichia coli O104 H4 str 11 02092: subsystems with one or two reactions

Toluene degradation
- (Hydroxymethylphenyl)succinyl-CoA + NAD+ ⇌ Benzoylsuccinyl-CoA + H+ + NADH in the cytosol. (3S)-3-Hydroxyacyl-CoA:NAD+ oxidoreductase, encoded by BAE64_RS20285 or BAE64_RS05435.
- 4-Methylmuconolactone ⇌ 3-Methylmuconolactone in the cytosol. 4-Carboxymethyl-4-methylbut-2-en-1,4-olide methylmutase, encoded by WP_001295318.1.

Carbon fixation pathways in prokaryotes
- 3-hydroxypropanoyl-CoA(4-) ⇌ H2O + acryloyl-CoA(4-) in the cytosol. 3-Hydroxypropionyl-CoA hydro-lyase, encoded by (BAE64_RS20285 or BAE64_RS05435) or (BAE64_RS09425 or WP_001069467.1).

Glycine, serine and threonine metabolism
- 2-Aminobut-2-enoate + H2O ⇌ 2-Oxobutanoate + Ammonium in the cytosol. 2-Aminobut-2-enoate aminohydrolase (spontaneous), encoded by BAE64_RS17485.

Ether lipid metabolism
- Acyl coenzyme A + 1-Alkenylglycerophosphocholine ⇌ Choline plasmalogen + CoA + H+ in the cytosol. Acyl-CoA:1-O-alk-1-enyl-glycero-3-phosphocholine 2-O-acyltransferase, encoded by WP_001213855.1.

Atrazine degradation
- Biuret + H2O ⇌ Allophanate + Ammonium in the cytosol. biuret amidohydrolase, encoded by BAE64_RS25705 or WP_000114984.1.
- Biuret + H2O + H+ ⇌ CO2 + Ammonium + Urea in the cytosol. Biuret amidohydrolase, encoded by WP_000114984.1 or BAE64_RS25705.

Transport, extracellular
- Benzamide [extracellular space] ⇌ Benzamide [periplasm]. Benzamide diffusion extracellular to periplasm, no gene assigned.

C5-branched dibasic acid metabolism
- (3S)-Citryl-CoA ⇌ Acetyl-CoA + H+ + Oxaloacetate in the cytosol. (3S)-citryl-CoA oxaloacetate-lyase (acetyl-CoA-forming), encoded by BAE64_RS00685 or WP_000478702.1.

Oxidative phosphorylation
- 2 Ferrocytochrome C + Hydrogen peroxide + 2 H+ → 2 Ferricytochrome c + 2 H2O in the cytosol. Cytochrome c peroxidase (EC 1.11.1.5), encoded by WP_000784821.1.
- H2O + Diphosphate → H+ + 2 phosphate in the cytosol. Inorganic Diphosphatase (EC 3.6.1.1), encoded by WP_000055072.1 or BAE64_RS07705.

Biosynthesis of siderophore group nonribosomal peptides
- H2O + Isochorismate → 2,3-Dihydro-2,3-dihydroxybenzoate + Pyruvate in the cytosol. isochorismatase (EC 3.3.2.1), encoded by BAE64_RS13325 or WP_001007142.1.
- 2,3-Dihydro-2,3-dihydroxybenzoate + NAD+ ⇌ 2,3-Dihydroxybenzoate + H+ + NADH in the cytosol. 2,3-dihydro-2,3-dihydroxybenzoate dehydrogenase (EC 1.3.1.28), encoded by BAE64_RS13330.

Polyketide sugar unit biosynthesis
- CDP-4-dehydro-3-6-dideoxy-D-glucose + H2O + NAD+ ⇌ CDP-4-dehydro-6-deoxy-D-glucose + H+ + NADH in the cytosol. CDP-4-dehydro-3,6-dideoxy-D-glucose:NAD+ 3-oxydoreductase, encoded by WP_000667068.1.
- CDP-4-dehydro-3-6-dideoxy-D-glucose + H2O + NADP+ ⇌ CDP-4-dehydro-6-deoxy-D-glucose + H+ + NADPH in the cytosol. CDP-4-dehydro-3,6-dideoxy-D-glucose:NADP+ 3-oxydoreductase, encoded by WP_000667068.1.

Nicotine degradation
- 2,3-Dimethylmalate ⇌ Propionate + Pyruvate in the cytosol. 2,3-Dimethylmalate pyruvate-lyase, encoded by WP_000639996.1.
- Methylitaconate ⇌ 2,3-Dimethylmaleate in the cytosol. Methylitaconate delta2-delta3-isomerase, encoded by WP_000151588.1.

Primary amine metabolism
- FAD + H2O + trimethylamine → FADH2 + H+ + Trimethylamine N-oxide in the cytosol. NADH:trimethylamine-N-oxide oxidoreductase, irreversible, encoded by BAE64_RS15740 or BAE64_RS17255.
- 2 H+ + NADH + Trimethylamine N-oxide → H2O + NAD+ + trimethylamine in the cytosol. NADH:trimethylamine-N-oxide oxidorductase, irreversible, encoded by BAE64_RS15740 or BAE64_RS17255.

Diterpenoid biosynthesis
- 2-Oxoglutarate + Gibberellin A9 + O2 ⇌ CO2 + Gibberellin A4 + Succinate in the cytosol. (Gibberellin-9),2-oxoglutarate:oxygen oxidoreductase (3beta-hydroxylating), encoded by WP_000004044.1.
- 2-Oxoglutarate + Gibberellin 20 + O2 → CO2 + Gibberellin 1 + Succinate in the cytosol. (Gibberellin-20),2-oxoglutarate:oxygen oxidoreductase (3beta-hydroxylating), encoded by WP_000004044.1.

Heparan sulfate degradation
- H2O + Lactulose → D-Fructose + D-Galactose in the cytosol. B-galactosidase (Lactulose), encoded by 1240770.3.2437_12.peg or 1240770.3.4922_12.peg.

tRNA Charging
- L-Glutamyl-tRNA(Glu) + H+ + NADPH → L-Glutamate 1-semialdehyde + NADP+ + tRNA (Glu) in the cytosol. glutamyl-tRNA reductase (EC 1.2.1.70), encoded by BAE64_RS01175 or WP_000173200.1.
- ATP + L-glutamate + tRNA (Glu) → AMP + L-Glutamyl-tRNA(Glu) + Diphosphate in the cytosol. Glutamyl-tRNA synthetase (EC 6.1.1.17), encoded by BAE64_RS20705.

Glycosphingolipid metabolism
- gibberellin A1(1-) + H2O → GA2 + D-Galactose in the cytosol. Beta-Galactosidase (EC 3.2.1.23), encoded by BAE64_RS12160.

Arachidonic acid metabolism
- 5(S)-HPETE(1-) + 2 Reduced glutathione → 5(S)-HETE + Oxidized glutathione + H2O in the cytosol. Glutathione Peroxidase (EC 1.11.1.9), encoded by WP_001154183.1 or BAE64_RS08395.

Bile acid synthesis
- 3a,7a-Dihydroxy-5b-24-oxocholestanoyl-CoA + CoA → chenodeoxycholoyl coenzyme a + Propanoyl-CoA in the cytosol. Propanoyl Coenzyme A C-Acyltransferase cytosolic, encoded by BAE64_RS12150 or WP_001386606.1.
- NAD+ + 5beta-cholestane-3alpha,7alpha,26-triol ⇌ H+ + NADH + 3alpha,7alpha-dihydroxy-5beta-cholestan-26-al in the cytosol. Alcohol Dehydrogenase Bile Acid Biosynthesis, encoded by BAE64_RS05600 or WP_000737352.1 or BAE64_RS02765 or BAE64_RS27410 or BAE64_RS28285 or WP_001386983.1 or BAE64_RS01350 or WP_000061766.1 or BAE64_RS07920 or BAE64_RS12070.

Taurine and hypotaurine metabolism
- L-cysteate(1-) + H+ → CO2 + Taurine in the cytosol. 3-Sulfoalanine Carboxy-Lyase (EC 4.1.1.15, 4.1.1.29), encoded by WP_000978647.1 or WP_001295380.1.
- L-arginine + Taurine ⇌ Ornithine + Taurocyamine in the cytosol. L-arginine:taurine amidinotransferase, encoded by BAE64_RS06000 or BAE64_RS14845 or WP_000130189.1 or BAE64_RS10350 or BAE64_RS20975.

Histone phosphorylation
- Protein serine ⇌ [Protein]-D-serine in the cytosol. [Protein]-L-serine epimerase, encoded by BAE64_RS06110 or WP_000201827.1.
- ATP + Protein histidine → ADP + H+ + Protein N-pros-phosphohistidine in the cytosol. ATP:protein-L-histidine N(pi)-phosphotransferase, encoded by WP_000095707.1 or BAE64_RS20060 or BAE64_RS24850.

Limonene and pinene degradation
- cis-2-Methyl-5-isopropylhexa-2,5-dienal + H2O + NAD+ ⇌ cis-2-Methyl-5-isopropylhexa-2,5-dienoic acid + 2 H+ + NADH in the cytosol. cis-2-Methyl-5-isopropylhexa-2,5-dienal dehydrogenase, encoded by WP_001289162.1 or BAE64_RS26405 or WP_000799956.1.
- H2O + NAD+ + trans-2-Methyl-5-isopropylhexa-2,5-dienal ⇌ 2 H+ + NADH + trans-2-Methyl-5-isopropylhexa-2,5-dienoic acid in the cytosol. trans-2-Methyl-5-isopropylhexa-2,5-dienal dehydrogenase, encoded by WP_000799956.1 or BAE64_RS26405 or WP_001289162.1.

Naphthalene degradation
- 2-Methylnaphthalene + Fumarate → Naphthyl-2-methyl-succinic acid in the cytosol. Spore photoproduct lyase (EC 4.1.99.-), encoded by WP_001076997.1.
- Naphthyl-2-methyl-succinic acid + Succinyl-CoA ⇌ Naphthyl-2-methyl-succinyl-CoA + Succinate in the cytosol. Acetyl-CoA:acetoacetyl-CoA transferase, alpha subunit (EC 2.8.3.8) (EC 2.8.3.-), encoded by BAE64_RS08305 and BAE64_RS08305.

D-Arginine and D-ornithine metabolism
- Ornithine ⇌ D-ornithinium(1+) in the cytosol. Ornithine racemase, encoded by BAE64_RS20285 or BAE64_RS05435.

Cyanoamino acid metabolism
- (Z)-Phenylacetaldehyde oxime ⇌ Benzyl cyanide + H2O in the cytosol. (Z)-phenylacetaldehyde-oxime hydro-lyase, encoded by WP_000197840.1 or BAE64_RS06570 or BAE64_RS01070.

CoA catabolism
- H2O + pantetheine → cysteaminium + (R)-Pantothenate in the cytosol. (R)-Pantetheine Amidohydrolase (EC 3.5.1.92), encoded by BAE64_RS08840 or WP_000368485.1.
- N-[(R)-pantothenoyl]-L-cysteinate + ATP ⇌ N-((R)-4-Phosphopantothenoyl)-L-cysteine + ADP + H+ in the cytosol. ATP:Pantothenate 4-Phosphotransferase (EC 2.7.1.33), encoded by BAE64_RS06145.

Lipoate metabolism
- ATP + Lipoate ⇌ lipoyl-AMP(1-) + Diphosphate in the cytosol. RE1944 (EC 2.3.1.65), encoded by BAE64_RS10215 or BAE64_RS10220.

Carbon fixation in photosynthetic organisms
- H2O + Sedoheptulose 1,7-bisphosphate → phosphate + Sedoheptulose 7-phosphate in the cytosol. Sedoheptulose 1,7-bisphosphate 1-phosphohydrolase, encoded by BAE64_RS18240.

Isoquinoline alkaloid biosynthesis
- S-Adenosyl-L-methionine + Phospholipid olefinic fatty acid ⇌ S-Adenosyl-L-homocysteine + H+ + Phospholipid methylene fatty acid in the cytosol. S-Adenosyl-L-methionine:unsaturated-phospholipid methyltransferase, encoded by BAE64_RS05380.